One subsystem of Latilactobacillus_curvatus_ELA204100__testmultiplegenomes.RAST.fbamodel (TheMEMOLab/SalmonMicrobialGenomeAtlas_SMGA), a genome-scale metabolic model of Latilactobacillus curvatus: 6 reactions and 1 gene.
The model file names no subsystems; reactions are grouped by the subsystem or pathway that their identifiers have in BiGG, VMH, KEGG or MetaCyc, so a group may be only a fragment of its pathway.

- Acetyl-CoA + Butyryl-CoA <-> CoA + 3-Oxohexanoyl-CoA in the cytosol_0. butanoyl CoA acetyl CoA C butanoyltransferase (EC 2.3.1.16, 2.3.1.9), encoded by Latilactobacillus_curvatus_ELA204100__testmultiplegenomes.RAST.CDS.111 or Latilactobacillus_curvatus_ELA204100__testmultiplegenomes.RAST.CDS.111.
- Acetyl-CoA + Hexanoyl-CoA <-> CoA + 3-Oxooctanoyl-CoA in the cytosol_0. Hexanoyl-CoA:acetyl-CoA C-acyltransferase (EC 2.3.1.16), encoded by Latilactobacillus_curvatus_ELA204100__testmultiplegenomes.RAST.CDS.111.
- Acetyl-CoA + Octanoyl-CoA <-> CoA + 3-Oxodecanoyl-CoA in the cytosol_0. Octanoyl-CoA:acetyl-CoA C-acyltransferase (EC 2.3.1.16), encoded by Latilactobacillus_curvatus_ELA204100__testmultiplegenomes.RAST.CDS.111 or Latilactobacillus_curvatus_ELA204100__testmultiplegenomes.RAST.CDS.111.
- Acetyl-CoA + Myristoyl-CoA <-> CoA + 3-Oxopalmitoyl-CoA in the cytosol_0. myristoyl-CoA:acetylCoA C-myristoyltransferase (EC 2.3.1.155, 2.3.1.16), encoded by Latilactobacillus_curvatus_ELA204100__testmultiplegenomes.RAST.CDS.111.
- Acetyl-CoA + Decanoyl-CoA <-> CoA + 3-Oxododecanoyl-CoA in the cytosol_0. Decanoyl-CoA:acetyl-CoA C-acyltransferase (EC 2.3.1.16), encoded by Latilactobacillus_curvatus_ELA204100__testmultiplegenomes.RAST.CDS.111 or Latilactobacillus_curvatus_ELA204100__testmultiplegenomes.RAST.CDS.111.
- Acetyl-CoA + Lauroyl-CoA <-> CoA + 3-Oxotetradecanoyl-CoA in the cytosol_0. Lauroyl-CoA:acetyl-CoA C-acyltransferase (EC 2.3.1.16), encoded by Latilactobacillus_curvatus_ELA204100__testmultiplegenomes.RAST.CDS.111 or Latilactobacillus_curvatus_ELA204100__testmultiplegenomes.RAST.CDS.111.

Subsystem: Fatty acid elongation